Pathway: Nitrogen cycle - Halotalea alkalilenta
KEGG pathway haa01310
Organism: Halotalea alkalilenta (Prokaryotes > Bacteria > other Gammaproteobacteria > Halotalea)
The steps and any description are KEGG's general ones. This genome's genes are matched to them by orthology.
Only part of this genome's gene assignments is listed here.
Class: Pathway map

[Reactions]
* Nitrite => Ammonia. Ammonia + 3 NAD+ + 2 H2O <=> Nitrite + 3 NADH + 3 H+ (R00787, EC 1.7.1.15, 1.7.1.4). Catalysed by nitrite reductase (NADH) large subunit: A5892_14640; nitrite reductase (NADH) small subunit: A5892_14635; nitrite reductase [NAD(P)H] large subunit: A5892_14645.
